Naphthalene degradation in Ruminococcus bromii L2-63
Subsystem of Path2Models BMID000000142480, a genome-scale metabolic model of Ruminococcus bromii L2-63. It holds 2 reactions and 1 gene.
The model assigns no subsystems; reactions are grouped by the KEGG pathway of their KEGG reaction, so a group may be only a fragment of its pathway. Arrows are two-way because the pipeline did not curate directions.

1. 1-hydroxymethylnaphthalene:NAD+ oxidoreductase, EC 1.1.1.1
   H(+) + NADH(2-) + 1-naphthaldehyde ⇌ (1-naphthyl)methanol + NAD(+)  (intracellular)
   Genes: RBR_03880

2. (2-naphthyl)methanol:NAD+ oxidoreductase, EC 1.1.1.1, 1.1.1.90
   H(+) + NADH(2-) + 2-naphthaldehyde ⇌ (2-naphthyl)methanol + NAD(+)  (intracellular)
   Genes: RBR_03880